657310.3 (emmamglass/PATHGENN): genome-scale metabolic model of Enterococcus faecalis
File 657310.3.sbml in the GitHub repository emmamglass/PATHGENN.

The model has 1069 reactions, 1144 metabolites and 944 genes. Metabolites by compartment: cytosol 1105, extracellular 39.
The model file names no subsystems; reactions are grouped by the subsystem or pathway that their identifiers have in BiGG, VMH, KEGG or MetaCyc, so a group may be only a fragment of its pathway.

Subsystems (reactions, genes):
- Reactions with no subsystem: 96, 123
- Purine metabolism: 92, 100
- Pyrimidine metabolism: 72, 55
- Exchange and demand reactions: 43, 0
- Fatty acid biosynthesis: 42, 20
- Transport: 35, 0
- Glycolysis / Gluconeogenesis: 33, 64
- Arginine and proline metabolism: 25, 36
- Ubiquinone and other terpenoid-quinone biosynthesis: 22, 18
- Cysteine and methionine metabolism: 22, 31
- Pentose phosphate pathway: 21, 33
- Metabolism of xenobiotics by cytochrome P450: 21, 6
- Glycine, serine and threonine metabolism: 20, 25
- Galactose metabolism: 18, 36
- Nicotinate and nicotinamide metabolism: 18, 17
- Fructose and mannose metabolism: 17, 64
- Porphyrin and chlorophyll metabolism: 16, 17
- Alanine, aspartate and glutamate metabolism: 16, 26
- Terpenoid backbone biosynthesis: 15, 14
- Starch and sucrose metabolism: 15, 27
- Amino sugar and nucleotide sugar metabolism: 14, 20
- Chlorocyclohexane and chlorobenzene degradation: 14, 9
- Glycerophospholipid metabolism: 13, 19
- Pyruvate metabolism: 13, 25
- Phenylalanine, tyrosine and tryptophan biosynthesis: 13, 19
- Valine, leucine and isoleucine degradation: 13, 10
- One carbon pool by folate: 12, 14
- Pentose and glucuronate interconversions: 12, 15
- Folate biosynthesis: 12, 10
- Lysine biosynthesis: 11, 21
- Phenylalanine metabolism: 11, 19
- Pantothenate and CoA biosynthesis: 11, 9
- Glyoxylate and dicarboxylate metabolism: 9, 18
- Drug metabolism - other enzymes: 9, 12
- Thiamine metabolism: 9, 8
- Peptidoglycan biosynthesis: 9, 9
- Glycerolipid metabolism: 8, 21
- Benzoate degradation: 8, 7
- Propanoate metabolism: 8, 11
- Methane metabolism: 7, 8
- Limonene and pinene degradation: 7, 7
- Selenocompound metabolism: 7, 22
- Vitamin B6 metabolism: 7, 5
- Chloroalkane and chloroalkene degradation: 7, 6
- Fatty acid elongation: 7, 1
- Streptomycin biosynthesis: 6, 16
- Butanoate metabolism: 6, 7
- Tryptophan metabolism: 5, 9
- Aminobenzoate degradation: 5, 9
- Toluene degradation: 5, 2
- Ascorbate and aldarate metabolism: 4, 15
- Riboflavin metabolism: 4, 11
- Nitrogen metabolism: 4, 15
- Valine, leucine and isoleucine biosynthesis: 4, 4
- Glutathione metabolism: 4, 4
- Taurine and hypotaurine metabolism: 4, 5
- Sphingolipid metabolism: 4, 4
- beta-Alanine metabolism: 4, 4
- Drug metabolism - cytochrome P450: 4, 4
- Tyrosine metabolism: 4, 4
- Primary bile acid biosynthesis: 4, 1
- D-Glutamine and D-glutamate metabolism: 3, 4
- D-Alanine metabolism: 3, 6
- Xylene degradation: 3, 3
- Nitrotoluene degradation: 3, 2
- Sulfur metabolism: 3, 5
- Citrate cycle (TCA cycle): 3, 6
- Biotin metabolism: 3, 3
- Fluorobenzoate degradation: 3, 2
- Inositol phosphate metabolism: 3, 4
- Fatty Acid Degradation: 3, 5
- Monoterpenoid biosynthesis: 3, 1
- Carbon fixation in photosynthetic organisms: 2, 2
- Styrene degradation: 2, 7
- Carbon fixation pathways in prokaryotes: 2, 2
- Butirosin and neomycin biosynthesis: 2, 3
- molybdenum cofactor biosynthesis: 2, 6
- Naphthalene degradation: 2, 3
- Aminoacyl-tRNA biosynthesis: 2, 4
- Lipoic acid metabolism: 2, 3
- Cyanoamino acid metabolism: 2, 3
- Phenylpropanoid biosynthesis: 2, 4
- cyanate degradation: 1, 4
- Ether lipid metabolism: 1, 1
- S-methyl-5'-thioadenosine degradation III: 1, 2
- Caprolactam degradation: 1, 5
- Biosynthesis of unsaturated fatty acids: 1, 6
- Biosynthesis of ansamycins: 1, 1
- enterobacterial common antigen biosynthesis: 1, 1
- N-Glycan biosynthesis: 1, 2
- sulfide oxidation III (persulfide dioxygenase): 1, 1
- Steroid hormone biosynthesis: 1, 1
- superpathway of (Kdo)2-lipid A biosynthesis: 1, 1
- citrate lyase activation: 1, 4
- Histidine metabolism: 1, 1
- Synthesis and degradation of ketone bodies: 1, 1
- pyruvate fermentation to acetate and lactate I: 1, 5
- Glycosphingolipid biosynthesis - ganglio series: 1, 1
- Retinol metabolism: 1, 2
- glycerol degradation V: 1, 5
- superpathway of seleno-compound metabolism: 1, 2
- superpathway of cytosolic glycolysis (plants), pyruvate dehydrogenase and TCA cycle: 1, 2
- beta-alanine biosynthesis II: 1, 2
- lactose degradation II: 1, 1
- C5-Branched dibasic acid metabolism: 1, 1
- base-degraded thiamine salvage: 1, 1
- Lipopolysaccharide biosynthesis: 1, 1
- Penicillin and cephalosporin biosynthesis: 1, 1
- ribose phosphorylation: 1, 1
- Clavulanic acid biosynthesis: 1, 1
- unsaturated, even numbered fatty acid beta-oxidation: 1, 1
- poly(ribitol phosphate) wall teichoic acid biosynthesis I (B. subtilis): 1, 0
- rubber biosynthesis: 1, 0
- iron reduction and absorption: 1, 0
- vanillin biosynthesis I: 1, 0
- L-lysine biosynthesis I: 1, 0
- C4 photosynthetic carbon assimilation cycle, NAD-ME type: 1, 0

Biomass reaction Biomass Reaction: 0.4 Protein biosynthesis + 0.15 RNA transcription + 0.05 DNA replication + 0.05 Lipid + 0.2 Cell Wall polymer + 0.2 Cofactor Pool + 20 H2O + 20 ATP => Biomass + 20 ADP + 20 Phosphate